Lactobacillus jensenii 27-2-CHN (Tjmoutinho/Lactobacillus): Lysine biosynthesis
Organism: Lactobacillus jensenii
3 reactions.
The model file names no subsystems; reactions are grouped by the subsystem or pathway that their identifiers have in BiGG, VMH, KEGG or MetaCyc, so a group may be only a fragment of its pathway.

1. rxn03012, EC 3.5.99.-
   L-2-Amino-6-oxopimelate -> H2O + H+ + tetrahydrodipicolinate  (cytosol)

2. UDP-N-acetylmuramoyl-L-alanyl-D-glutamate:(L)-meso-2,6-diaminoheptanedioate gamma-ligase (ADP-forming), EC 6.3.2.13
   ATP + meso-2,6-Diaminopimelate + UDP-N-acetylmuramoyl-L-alanyl-D-glutamate -> ADP + Phosphate + H+ + UDP-N-acetylmuramoyl-L-alanyl-D-gamma-glutamyl-meso-2-6-diaminopimelate  (cytosol)

3. UDP-N-acetylmuramoyl-L-alanyl-D-glutamyl-meso-2,6-diaminoheptanedioate:D-alanyl-D-alanine ligase(ADP-forming), EC 6.3.2.10, 6.3.2.15
   ATP + Ala-Ala + UDP-N-acetylmuramoyl-L-alanyl-D-gamma-glutamyl-meso-2-6-diaminopimelate -> ADP + Phosphate + H+ + UDP-N-acetylmuramoyl-L-alanyl-D-glutamyl-6-carboxy-L-lysyl-D-alanyl- D-alanine  (cytosol)